1206745.3 (emmamglass/PATHGENN): Histidine metabolism
Organism: Helicobacter cinaedi CCUG 18818 = ATCC BAA-847
10 reactions and 9 genes.
The model file names no subsystems; reactions are grouped by the subsystem or pathway that their identifiers have in BiGG, VMH, KEGG or MetaCyc, so a group may be only a fragment of its pathway.
The model names genes by KEGG entries, such as hcb:HCBAA847_1265. These are probably homologs, not this organism's own genes.

- ATP + PRPP -> Phosphoribosyl-ATP + PPi + H+ in the cytosol. Phosphoribosyladenosine Triphosphate:Pyrophosphate Phosphoribosyltransferase (EC 2.4.2.17), encoded by hcb:HCBAA847_1265.
- H2O + Phosphoribosyl-ATP -> Phosphoribosyl-AMP + PPi + 2 H+ in the cytosol. Phosphoribosyl-Atp Pyrophosphatase (EC 3.6.1.31), encoded by hcb:HCBAA847_1355.
- H2O + Phosphoribosyl-AMP <-> phosphoribosylformiminoaicar-phosphate in the cytosol. 1-(5-phospho-D-ribosyl)-AMP 1,6-hydrolase (EC 3.5.4.19), encoded by hcb:HCBAA847_1355.
- phosphoribosylformiminoaicar-phosphate <-> phosphoribulosylformimino-AICAR-phosphate in the cytosol. 1-(5-Phosphoribosyl)-5-[(5-Phosphoribosylamino)Methylideneamino]Imidazole-4-Carboxamide Ketol-Isomerase (EC 5.3.1.16), encoded by hcb:HCBAA847_0364.
- L-Glutamine + phosphoribulosylformimino-AICAR-phosphate -> D-erythro-imidazol-glycerol-phosphate + L-Glutamate + H+ + AICAR in the cytosol. GLUTAMIDOTRANS-RXN (EC 2.4.2.-, 4.1.3.-, 4.3.2.10), encoded by hcp:HCN_2063 or hcb:HCBAA847_1711.
- L-Glutamate + imidazole acetol-phosphate <-> 2-Oxoglutarate + L-histidinol-phosphate in the cytosol. 5-Amino-2-oxopentanoate:2-oxoglutarate aminotransferase (EC 2.6.1.9), encoded by hcb:HCBAA847_0327.
- L-histidinol-phosphate + H2O -> L-Histidinol + Phosphate in the cytosol. HISTIDPHOS-RXN (EC 3.1.3.15), encoded by hcb:HCBAA847_1108.
- NAD + L-Histidinol <-> NADH + H+ + L-Histidinal in the cytosol. Histidinol dehydrogenase (EC 1.1.1.23), encoded by hcb:HCBAA847_1100.
- L-Histidinal + H2O + NAD <-> L-Histidine + NADH + 2 H+ in the cytosol. Histidinal dehydrogenase (EC 1.1.1.23), encoded by hcb:HCBAA847_1100.
- D-erythro-imidazol-glycerol-phosphate -> imidazole acetol-phosphate + H2O in the cytosol. D-erythro-1-(Imidazol-4-yl)glycerol 3-phosphate hydro-lyase (EC 4.2.1.19), encoded by hcb:HCBAA847_2209.